Cardiolipin Biosynthesis CL(12:0/16:0/20:1(13Z)/20:1(11Z)) (SMP0006475, PW007273)

Organism: Saccharomyces cerevisiae
Category: Metabolite Pathway / Metabolic

Reactions and transport:
1. Hydrogen Ion + Glycerone phosphate + NADPH => NADP + Glycerol 3-phosphate
2. (2E)-Hexadecenoyl-CoA + Glycerol 3-phosphate => Coenzyme A + 1-palmitoylglycerol 3-phosphate; catalyst: Glycerol-3-phosphate O-acyltransferase (GPT2, SCT1)
3. Palmityl-CoA + 1-palmitoylglycerol 3-phosphate => Coenzyme A + PA(12:0/16:0); catalyst: oleoyl-CoA: lysophosphatidate acyltransferase (LOA1, ALE1, TGL4, SLC1, TGL5)
4. Transport: PA(12:0/16:0) [Mitochondrial Outer Membrane] => PA(12:0/16:0) [Inner Membrane]; transporter: Ups1/Mdm35p heterodimer (UPS1, MDM35)
5. Transport: PA(12:0/16:0) [Endoplasmic Reticulum] => PA(12:0/16:0) [Mitochondrial Outer Membrane]; transporter: ERMES COMPLEX (MMM1, MDM12, MDM10, MDM34)
6. PA(12:0/16:0) + Cytidine triphosphate + Hydrogen Ion => CDP-DG(12:0/16:0) + Pyrophosphate; catalyst: Phosphatidate cytidylyltransferase (CDS1, TAM41); EC 2.7.7.41
7. CDP-DG(12:0/16:0) + Glycerol 3-phosphate => Cytidine monophosphate + PGP(16:0/16:0) + Hydrogen Ion; catalyst: CDP-diacylglycerol--glycerol-3-phosphate 3-phosphatidyltransferase (PGS1); EC 2.7.8.5
8. Water + PGP(16:0/16:0) => PG(16:0/16:0) + Phosphate; catalyst: Phosphatidylglycerophosphatase GEP4, mitochondrial (GEP4); EC 3.1.3.27
9. PG(16:0/16:0) + CDP-DG(20:1(13Z)/20:1(11Z)) => Cytidine monophosphate + CL(12:0/16:0/20:1(13Z)/20:1(11Z)) + Hydrogen Ion; catalyst: Cardiolipin synthase (CMP-forming) (CRD1); EC 2.7.8.41
10. CL(12:0/16:0/20:1(13Z)/20:1(11Z)) => CL(12:0/16:0/20:1(13Z)/20:1(11Z)) (the change is not specified)
11. CL(12:0/16:0/20:1(13Z)/20:1(11Z)) => 1-MLCL(0:0/16:0/16:0/16:0); catalyst: lipase Cldp1 (CENPK1137D_3078)
12. 1-MLCL(0:0/16:0/16:0/16:0) => 2-MLCL(16:0/16:0/16:0/0:0)
13. 2-MLCL(16:0/16:0/16:0/0:0) => 2-MLCL(16:0/16:0/16:0/0:0) (the change is not specified)
14. 2-MLCL(16:0/16:0/16:0/0:0) => CL(12:0/16:0/20:1(13Z)/20:1(11Z)); catalyst: transacylase Taz1p (CENPK1137D_1833)

Proteins:
Glycerol-3-phosphate O-acyltransferase 2 (GPT2, P36148); Glycerol-3-phosphate O-acyltransferase 1 (SCT1, P32784); acyl-CoA:lyso-phospholipid acyltransferase (ALE1, Q08548); Probable 1-acyl-sn-glycerol-3-phosphate acyltransferase (SLC1, P33333); Lipase 4 (TGL4, P36165); Lysophosphatidic acid:oleoyl-CoA acyltransferase 1 (LOA1, Q06508); Lipase 5 (TGL5, Q12043); CDP-diacylglycerol--glycerol-3-phosphate 3-phosphatidyltransferase (PGS1, P25578); Phosphatidate cytidylyltransferase, mitochondrial (TAM41, P53230); Phosphatidylglycerophosphatase GEP4, mitochondrial (GEP4, P38812); Protein UPS1, mitochondrial (UPS1, Q05776); Mitochondrial distribution and morphology protein 34 (MDM34, P53083); Phosphatidate cytidylyltransferase (CDS1, P38221); Mitochondrial distribution and morphology protein 35 (MDM35, O60200); Maintenance of mitochondrial morphology protein 1 (MMM1, P41800); Mitochondrial distribution and morphology protein 10 (MDM10, P18409); Mitochondrial distribution and morphology protein 12 (MDM12, Q92328); Cardiolipin synthase (CMP-forming) (CRD1, Q07560); lipase Cldp1 (CENPK1137D_3078, N1P9W4); transacylase Taz1p (CENPK1137D_1833, N1NWI7)

Metabolites:
(2E)-Hexadecenoyl-CoA; 1-MLCL(0:0/16:0/16:0/16:0); 1-palmitoylglycerol 3-phosphate; 2-MLCL(16:0/16:0/16:0/0:0); CDP-DG(12:0/16:0); CDP-DG(20:1(13Z)/20:1(11Z)); CL(12:0/16:0/20:1(13Z)/20:1(11Z)); Coenzyme A; Cytidine monophosphate; Cytidine triphosphate; Glycerol 3-phosphate; Glycerone phosphate; Hydrogen Ion; NADP; NADPH; PA(12:0/16:0); PG(16:0/16:0); PGP(16:0/16:0); Palmityl-CoA; Phosphate; Pyrophosphate; Water

Summary:
The biosynthesis of cardiolipin (CL) begins in the endoplasmic reticulum. Glycerone phosphate interacts with an NADPH resulting in the release of NADP and glycerol 3-phosphate. Glycerol 3-phosphate reacts with glycerol-3-phosphate O-acyltransferase resulting in the release of 1-acyl-sn-glycerol 3-phosphate (lysophosphatidic acid or LysoPA). The resulting compound reacts with an acyl-CoA via lysophosphatidate acyltransferase, resulting in the release of a phosphatidic acid (PA or 1,2-diacyl-sn-glycerol 3-phosphate). Phosphatidic acid is transported to the mitochondrial outer membrane. Once in, it gets transported into the mitochondrial inner membrane. The phosphatidic acid reacts with cytidine triphosphate through a phosphatidate cytidyltransferase resulting in the release of a CDP-diacylglycerol (CDP-DG). The resulting compound reacts with a glycerol 3-phosphate through a CDP-diacylglycerol-glycerol-3-phosphate 3-phosphatidyltransferase resulting in the release of cytidine monophosphate and phosphatidylglycerophosphate (PGP). PGP reacts with phosphatidylglycerophosphatase GEP4 resulting in the release of phosphatidylglycerol (PG). PG reacts with a CDP-DG through a cardiolipin synthase resulting in the release of CL and cytidine monophosphate. Cardiolipin remodelling begins with the removal of an acyl chain to form 1-monolysocardiolipin (1-MLCL) via the lipase Cld1p. This is followed by the enzyme Taz1p transferring an acyl chain from a phospholipid (e.g. phosphatidylcholine) to reform cardiolipin.

References:
PMID 8196651, PMID 7961476, PMID 15210723, PMID 7476212, PMID 8789261, PMID 9169874, PMID 11544256, PMID 8196765, PMID 24374639, PMID 7608137, PMID 1332308, PMID 8972579, PMID 8203164